kegg_model (ArnaudBelcour/kegg2bipartitegraph): Porphyrin metabolism
Organism: an organism or community that the file does not name
175 reactions and 143 genes.

reaction | equation | compartment | EC | gene rule | PMID
R04124: rxn06599 | Transferrin[Fe(II)]2 -> Apotransferrin + 2 Fe2+ | cytosol | - | - | -
R00078: Fe(II):oxygen oxidoreductase; | Oxygen + 4 Fe2+ + 4 H+ -> 4 Fe3+ + 2 H2O | cytosol | - | K00522 or K03594 or K13624 or K13625 or K14735 or K18495 or K19054 or K22336 or K22552 | -
R09422 | Apoferritin + Fe3+ -> Ferritin | cytosol | - | - | -
R00310: protoheme ferro-lyase (protoporphyrin-forming) | Protoporphyrin + Fe2+ -> Heme + 2 H+ | cytosol | - | K01772 | -
R11579: protoheme,reduced ferredoxin:oxygen oxidoreductase (alpha-methene-oxidizing, hydroxylating) | Heme + 6 Reduced ferredoxin + 3 Oxygen + 6 H+ -> Biliverdin + Fe2+ + CO + 6 Oxidized ferredoxin + 3 H2O | cytosol | - | K21480 | -
R09491: (3Z)-phycoerythrobilin:ferredoxin oxidoreductase (from biliverdin IXalpha) | (3Z)-Phycoerythrobilin + 2 Oxidized ferredoxin -> Biliverdin + 2 Reduced ferredoxin | cytosol | - | K21796 | -
R09071: 7(1)-hydroxychlorophyll a:ferredoxin oxidoreductase | 7(1)-Hydroxychlorophyll a + 2 Reduced ferredoxin + 2 H+ -> Chlorophyll a + 2 Oxidized ferredoxin + H2O | cytosol | - | K18010 | -
R06282: ATP-dependent ferredoxin:protochlorophyllide-a 7,8-oxidoreductase | Chlorophyllide + Oxidized ferredoxin + 2 ADP + 2 Orthophosphate -> Protochlorophyllide + Reduced ferredoxin + 2 ATP + 2 H2O | cytosol | - | K04037 or K04038 or K04039 | -
R05819: (3Z)-phycoerythrobilin:ferredoxin oxidoreductase | 15,16-Dihydrobiliverdin + Reduced ferredoxin -> (3Z)-Phycoerythrobilin + Oxidized ferredoxin | cytosol | - | K05370 | -
R09032: primary fluorescent chlorophyll catabolite:ferredoxin oxidoreductase | Primary fluorescent chlorophyll catabolite + 2 Oxidized ferredoxin -> Red chlorophyll catabolite + 2 Reduced ferredoxin + 2 H+ | cytosol | - | K13545 | -
R08921: pheophorbide-a,ferredoxin:oxygen oxidoreductase (biladiene-forming) | Pheophorbide a + 2 Reduced ferredoxin + 2 H+ + Oxygen -> Red chlorophyll catabolite + 2 Oxidized ferredoxin | cytosol | - | K13071 | -
R03678: (3Z)-phytochromobilin:ferredoxin oxidoreductase | (3Z)-Phytochromobilin + 2 Oxidized ferredoxin -> Biliverdin + 2 Reduced ferredoxin | cytosol | - | K08101 | -
R05818: 15,16-dihydrobiliverdin:ferredoxin oxidoreductase | Biliverdin + Reduced ferredoxin -> 15,16-Dihydrobiliverdin + Oxidized ferredoxin | cytosol | - | K05369 | -
R11519: protochlorophyllide-a:ferredoxin C-8(1)-oxidoreductase | Protochlorophyllide + 2 Oxidized ferredoxin -> Divinylprotochlorophyllide + 2 Reduced ferredoxin + 2 H+ | cytosol | - | K21231 | -
R09053: 3-vinylbacteriochlorophyllide a:ferredoxin 7,8-oxidoreductase | Chlorophyllide + 2 Reduced ferredoxin + ATP + H2O + 2 H+ -> 3-Vinylbacteriochlorophyllide a + 2 Oxidized ferredoxin + ADP + Orthophosphate | cytosol | - | K11333 or K11334 or K11335 | -
R09054: 3-hydroxyethylbacteriochlorophyllide-a hydro-lyase (3-vinylbacteriochlorophyllide-a-forming) | 3-Vinylbacteriochlorophyllide a + H2O -> 3-Hydroxyethylbacteriochlorophyllide a | cytosol | - | K11336 | -
R09055: 3-deacetyl-3-(1-hydroxyethyl)bacteriochlorophyllide-a:NAD+ oxidoreductase (bacteriochlorophyllide a-forming) | 3-Hydroxyethylbacteriochlorophyllide a + NAD+ -> Bacteriochlorophyllide a + NADH + H+ | cytosol | - | K11337 | -
R09056 | Bacteriochlorophyllide a -> Bacteriochlorophyllide b | cytosol | - | - | -
R11517: geranylgeranyl-diphosphate:bacteriochlorophyllide-b geranylgeranytransferase | Bacteriochlorophyllide b + Geranylgeranyl diphosphate -> Geranylgeranyl bacteriochlorophyllide b + Diphosphate | cytosol | - | K04040 | -
R11518: bacteriochlorophyll-b:NADP+ oxidoreductase (geranylgeranyl-reducing) | Geranylgeranyl bacteriochlorophyllide b + 3 NADPH + 3 H+ -> Bacteriochlorophyll b + 3 NADP+ | cytosol | - | K10960 | -
R11514: geranylgeranyl-diphosphate:bacteriochlorophyllide-a geranylgeranytransferase | Geranylgeranyl diphosphate + Bacteriochlorophyllide a -> Geranylgeranyl bacteriochlorophyllide a + Diphosphate | cytosol | - | K04040 | -
R05817: (3Z)-phycocyanobilin:ferredoxin oxidoreductase | Biliverdin + 4 Reduced ferredoxin -> (3Z)-Phycocyanobilin + 4 Oxidized ferredoxin | cytosol | - | K05371 | -
R05040: rxn06839 | (3Z)-Phycocyanobilin + Acceptor -> (3Z)-Phytochromobilin + Reduced acceptor + 2 H+ | cytosol | - | - | -
R04971: rxn06826 | Uroporphyrinogen I + Reduced acceptor -> Uroporphyrin I + Acceptor + 6 H+ | cytosol | - | - | -
R07412: ferroheme o:acceptor C-81-oxidoreductase (heme a-forming) | Heme O + H2O + 2 Acceptor -> Heme A + 2 Reduced acceptor | cytosol | - | K02259 | -
R11580: S-adenosyl-L-methionine:cobalt-factor III 17-methyltransferase (ring contracting) | S-Adenosyl-L-methionine + Cobalt-factor III + Reduced acceptor -> S-Adenosyl-L-homocysteine + Cobalt-precorrin 4 + Acceptor | cytosol | - | K05934 or K13541 or K21479 | -
R05219: Precorrin 5 <=> Precorrin 6X | Precorrin 6X + Acetate + S-Adenosyl-L-homocysteine -> Precorrin 5 + S-Adenosyl-L-methionine + H2O | cytosol | 2.1.1.152 | K02228 | -
R11508: S-adenosyl-L-methionine:8,12-diethyl-3-vinylbacteriochlorophyllide-d C-8(2)-methyltransferase | 8,12-Diethyl-3-vinylbacteriochlorophyllide d + S-Adenosyl-L-methionine -> 12-Ethyl-8-propyl-3-vinylbacteriochlorophyllide d + S-Adenosyl-L-homocysteine | cytosol | - | K13601 | -
R11509: S-adenosyl-L-methionine:12-ethyl-8-propyl-3-vinylbacteriochlorophyllide d C-8(2)-methyltransferase | 12-Ethyl-8-propyl-3-vinylbacteriochlorophyllide d + S-Adenosyl-L-methionine -> 12-Ethyl-8-isobutyl-3-vinylbacteriochlorophyllide d + S-Adenosyl-L-homocysteine | cytosol | - | K13601 | -
R11513 | 12-Ethyl-8-isobutyl-3-vinylbacteriochlorophyllide d + H2O -> 12-Ethyl-8-isobutylbacteriochlorophyllide d | cytosol | - | K13603 | -
R11512 | 12-Ethyl-8-propyl-3-vinylbacteriochlorophyllide d + H2O -> 12-Ethyl-8-propylbacteriochlorophyllide d | cytosol | - | K13603 | -
R07774: S-adenosyl-L-methionine:cobalt-precorrin-6B C15-methyltransferase (C12-decarboxylating) | Cobalt-dihydro-precorrin 6 + S-Adenosyl-L-methionine -> Cobalt-precorrin 7 + S-Adenosyl-L-homocysteine + CO2 | cytosol | - | K00595 or K02191 | -
R07775: S-adenosyl-L-methionine:cobalt-precorrin-7 C5-methyltransferase | Cobalt-precorrin 7 + S-Adenosyl-L-methionine -> Cobalt-precorrin 8 + S-Adenosyl-L-homocysteine | cytosol | - | K00595 or K03399 | -
R05814: precorrin-8 11,12-methylmutase | Cobalt-precorrin 8 -> Cobyrinate | cytosol | - | K06042 | -
R05815: cobyrinate:L-glutamine amido-ligase (ADP-forming) | Cobyrinate + 2 L-Glutamine + 2 ATP + 2 H2O -> Cob(II)yrinate a,c diamide + 2 L-Glutamate + 2 ADP + 2 Orthophosphate | cytosol | - | K02224 | -
R05578: L-glutamate:tRNA(Glu) ligase (AMP-forming) | tRNA(Glu) + L-Glutamate + ATP -> L-Glutamyl-tRNA(Glu) + Diphosphate + AMP | cytosol | - | K01885 or K09698 or K14163 | -
R04109: L-glutamate-semialdehyde: NADP+ oxidoreductase (L-glutamyl-tRNA(Glu)-forming) | L-Glutamyl-tRNA(Glu) + NADPH + H+ -> (S)-4-Amino-5-oxopentanoate + tRNA(Glu) + NADP+ | cytosol | - | K02492 | -
R05218: cob(II)yrinic acid-a,c-diamide:FMN oxidoreductase | 2 Cob(II)yrinate a,c diamide + Reduced FMN -> 2 Cob(I)yrinate a,c diamide + FMN + 2 H+ | cytosol | - | K13786 | -
R05220: ATP:cob(I)yrinic acid-a,c-diamide Cobeta-adenosyltransferase | Cob(I)yrinate a,c diamide + ATP -> Adenosyl cobyrinate a,c diamide + Triphosphate | cytosol | - | K00798 or K19221 | -
R05225: adenosylcobyric acid synthase (glutamine-hydrolysing) | Adenosyl cobyrinate a,c diamide + 4 L-Glutamine + 4 ATP + 4 H2O -> Adenosyl cobyrinate hexaamide + 4 L-Glutamate + 4 Orthophosphate + 4 ADP | cytosol | - | K02232 | -
R07302: adenosylcobyric acid:(R)-1-aminopropan-2-ol ligase (ADP-forming) | ATP + Adenosyl cobyrinate hexaamide + (R)-1-Aminopropan-2-ol -> ADP + Orthophosphate + Adenosyl cobinamide | cytosol | - | K02225 or K02227 | -
R06558: rxn04413 | Adenosyl cobinamide + GTP -> Adenosyl cobinamide phosphate + GDP | cytosol | - | K02231 | -
R05222: GTP:adenosylcobinamide-phosphate guanylyltransferase | Adenosyl cobinamide phosphate + GTP -> Adenosine-GDP-cobinamide + Diphosphate | cytosol | - | K02231 or K19712 | -
R05221: Adenosyl cobinamide kinase | Adenosyl cobinamide + ATP -> Adenosyl cobinamide phosphate + ADP | cytosol | - | K02231 | -
R06529: adenosylcobyric acid:(R)-1-aminopropan-2-yl phosphate ligase | Adenosyl cobyrinate hexaamide + D-1-Aminopropan-2-ol O-phosphate + ATP -> Adenosyl cobinamide phosphate + ADP + Orthophosphate | cytosol | - | K02225 or K02227 | -
R05226: adenosylcobinamide amidohydrolase | Adenosyl cobyrinate hexaamide + (R)-1-Aminopropan-2-ol -> Adenosyl cobinamide + H2O | cytosol | - | K08260 | -
R12184: ATP:Cob(II)yrinate diamide Cobeta-adenosyltransferase | 2 ATP + 2 Cob(II)yrinate a,c diamide + [Reduced NADPH---hemoprotein reductase] -> 2 Triphosphate + 2 Adenosyl cobyrinate a,c diamide + [Oxidized NADPH---hemoprotein reductase] | cytosol | - | K00798 or K19221 | -
R11507: S-adenosyl-L-methionine:8-ethyl-12-methyl-3-vinylbacteriochlorophyllide-d C-12(1)-methyltransferase | 8-Ethyl-12-methyl-3-vinylbacteriochlorophyllide d + S-Adenosyl-L-methionine -> 8,12-Diethyl-3-vinylbacteriochlorophyllide d + S-Adenosyl-L-homocysteine | cytosol | - | K13602 | -
R11511 | 8,12-Diethyl-3-vinylbacteriochlorophyllide d + H2O -> 8,12-Diethylbacteriochlorophyllide d | cytosol | - | K13603 | -
R06269: magnesium-protoporphyrin-IX 13-monomethyl ester,S-adenosyl-L-methionine:H2O oxidoreductase (hydroxylating) | 13(1)-Hydroxy-magnesium-protoporphyrin IX 13-monomethyl ester + S-Adenosyl-L-methionine -> 13(1)-Oxo-magnesium-protoporphyrin IX 13-monomethyl ester + 5'-Deoxyadenosine + L-Methionine | cytosol | - | K04034 | -
R06267: magnesium-protoporphyrin-IX 13-monomethyl ester,NADPH:oxygen oxidoreductase (hydroxylating) | 13(1)-Oxo-magnesium-protoporphyrin IX 13-monomethyl ester + NADPH + H+ + Oxygen -> Divinylprotochlorophyllide + NADP+ + 2 H2O | cytosol | - | K04035 | -
R06896: chlorophyllide-a:NADP+ oxidoreductase | Divinylprotochlorophyllide + NADPH + H+ -> Protochlorophyllide + NADP+ | cytosol | - | K19073 | -
R06271: rxn04158 | Divinylprotochlorophyllide + 2 H+ -> Protochlorophyllide | cytosol | - | K04036 | -
R06270: magnesium-protoporphyrin-IX 13-monomethyl ester,S-adenosyl-L-methionine:H2O oxidoreductase (hydroxylating) | 13(1)-Oxo-magnesium-protoporphyrin IX 13-monomethyl ester + S-Adenosyl-L-methionine -> Divinylprotochlorophyllide + 5'-Deoxyadenosine + L-Methionine | cytosol | - | K04034 | -
R12002: Fe-coproporphyrin III:S-adenosyl-L-methionine oxidoreductase (decarboxylating) | Fe-coproporphyrin III + 2 S-Adenosyl-L-methionine -> Heme + 2 CO2 + 2 5'-Deoxyadenosine + 2 L-Methionine | cytosol | - | K22227 | -
R00314: rxn05811 | Heme -> Peroxidase | cytosol | - | - | -
R11816: protoheme,donor:oxygen oxidoreductase (biliverdin-IX-delta-forming) | Heme + 3 Reduced acceptor + 3 Oxygen -> Biliverdin-IX-delta + CO + Fe2+ + 3 Acceptor + 3 H2O | cytosol | - | K07215 or K07226 | -
R03195: rxn06339 | Uroporphyrinogen III + Acceptor -> Uroporphyrin III + 6 H+ + Reduced acceptor | cytosol | - | - | -
R11628: Ni-sirohydrochlorin a,c-diamide reductive cyclo-ligase (ADP-forming) | ATP + Nickel-sirohydrochlorin a,c-diamide + 3 Reduced acceptor + H2O -> ADP + Orthophosphate + 15,17(3)-Seco-F430-17(3)-acid + 3 Acceptor | cytosol | - | K21610 or K21611 | -
R04973: rxn06827 | Coproporphyrinogen I + Acceptor -> Coproporphyrin I + Reduced acceptor + 6 H+ | cytosol | - | - | -
R04979: bilirubin beta-diglucuronide glucuronosohydrolase | Bilirubin beta-diglucuronide + 2 H2O + 3 Reduced acceptor -> D-Urobilinogen + 2 D-Glucuronate + 3 Acceptor | cytosol | - | K01195 | -
R12698 | Dihydro-heme d1 + Acceptor -> Heme d1 + Reduced acceptor | cytosol | - | K24867 | -
R11817: protoheme,donor:oxygen oxidoreductase (biliverdin-IX-beta-forming) | Heme + 3 Reduced acceptor + 3 Oxygen -> Biliverdin-IX-beta + CO + Fe2+ + 3 Acceptor + 3 H2O | cytosol | - | K07215 or K07226 | -
R12605 | Protoporphyrinogen IX + 3 Acceptor -> Protoporphyrin + 3 Reduced acceptor | cytosol | - | K08973 | -
R11919: 5-amino-1-(5-phospho-beta-D-ribosyl)imidazole formate-lyase (5-hydroxybenzimidazole-forming) | Aminoimidazole ribotide + S-Adenosyl-L-methionine + Reduced acceptor -> 5-Hydroxybenzimidazole + 5'-Deoxyadenosine + L-Methionine + Formate + Ammonia + Orthophosphate + Acceptor | cytosol | - | K22465 or K22466 | -
R12854 | S-Adenosyl-L-methionine + 5-Hydroxybenzimidazole -> S-Adenosyl-L-homocysteine + 5-Methoxybenzimidazole | cytosol | - | K25497 | -
R12855 | 5-Methoxybenzimidazole -> 5-Methoxy-6-methylbenzimidazole | cytosol | - | K25498 | -
R12856 | 5-Methoxy-6-methylbenzimidazole -> Dimethylbenzimidazole | cytosol | - | K25499 | -
R04148: nicotinate-nucleotide:dimethylbenzimidazole phospho-D-ribosyltransferase | Nicotinate D-ribonucleotide + Dimethylbenzimidazole -> Nicotinate + N1-(5-Phospho-alpha-D-ribosyl)-5,6-dimethylbenzimidazole + H+ | cytosol | - | K00768 | -
R04594: alpha-ribazole 5-phosphate phosphatase | N1-(5-Phospho-alpha-D-ribosyl)-5,6-dimethylbenzimidazole + H2O -> alpha-Ribazole + Orthophosphate | cytosol | - | K02226 or K22316 | -
R10468: protoheme,hydrogen-donor:oxygen oxidoreductase (delta-methene-oxidizing, hydroxylating) | Heme + 5 Reduced acceptor + 4 Oxygen -> 5-Oxo-delta-bilirubin + Fe2+ + Formaldehyde + 5 Acceptor + 4 H2O | cytosol | - | K07145 | -
R03877: magnesium-protoporphyrin IX chelatase | ATP + Protoporphyrin + Magnesium cation + H2O -> ADP + Orthophosphate + Magnesium protoporphyrin + 2 H+ | cytosol | - | K03403 or K03404 or K03405 | -
R04237: S-adenosyl-L-methionine:magnesium-protoporphyrin-IX O-methyltransferase | S-Adenosyl-L-methionine + Magnesium protoporphyrin -> S-Adenosyl-L-homocysteine + Magnesium protoporphyrin monomethyl ester | cytosol | - | K03428 | -
R06265: magnesium-protoporphyrin-IX 13-monomethyl ester,NADPH:oxygen oxidoreductase (hydroxylating) | Magnesium protoporphyrin monomethyl ester + NADPH + H+ + Oxygen -> 13(1)-Hydroxy-magnesium-protoporphyrin IX 13-monomethyl ester + NADP+ + H2O | cytosol | - | K04035 | -
R06266: magnesium-protoporphyrin-IX 13-monomethyl ester,NADPH:oxygen oxidoreductase (hydroxylating) | 13(1)-Hydroxy-magnesium-protoporphyrin IX 13-monomethyl ester + NADPH + H+ + Oxygen -> 13(1)-Oxo-magnesium-protoporphyrin IX 13-monomethyl ester + NADP+ + 2 H2O | cytosol | - | K04035 | -
R06268: magnesium-protoporphyrin-IX 13-monomethyl ester,S-adenosyl-L-methionine:H2O oxidoreductase (hydroxylating) | Magnesium protoporphyrin monomethyl ester + S-Adenosyl-L-methionine + H2O -> 13(1)-Hydroxy-magnesium-protoporphyrin IX 13-monomethyl ester + 5'-Deoxyadenosine + L-Methionine | cytosol | - | K04034 | -
R00070: D-urobilinogen:oxygen oxidoreductase | 2 D-Urobilinogen + Oxygen -> 2 D-Urobilin + 2 H2O | cytosol | - | - | -
R06256: rxn04150 | D-Urobilinogen + 2 H+ -> I-Urobilinogen | cytosol | - | - | -
R06254: rxn04148 | 2 I-Urobilinogen + Oxygen -> 2 Urobilin + 2 H2O | cytosol | - | - | -
R06257: rxn04151 | I-Urobilinogen + 4 H+ -> L-Urobilinogen | cytosol | - | - | -
R06255: rxn04149 | 2 L-Urobilinogen + Oxygen -> 2 L-Urobilin + 2 H2O | cytosol | - | - | -
R11629: 15,17(3)-seco-F430-17(3)-acid cyclo-ligase (ADP-forming) | 15,17(3)-Seco-F430-17(3)-acid + ATP -> Coenzyme F430 + ADP + Orthophosphate | cytosol | - | K21612 | -
R07411: (2E,6E)-farnesyl-diphosphate:protoheme IX farnesyltranstransferase | Heme + H2O + trans,trans-Farnesyl diphosphate -> Heme O + Diphosphate | cytosol | - | K02257 | -
R00311: protoheme,NADPH---hemoprotein reductase:oxygen oxidoreductase (alpha-methene-oxidizing, hydroxylating) | Heme + 3 [Reduced NADPH---hemoprotein reductase] + 3 Oxygen -> Biliverdin + CO + Fe2+ + 3 [Oxidized NADPH---hemoprotein reductase] + 3 H2O | cytosol | - | K00510 or K21418 | -
R00312: rxn05809 | Heme -> Cytochrome a | cytosol | - | - | -
R00313: rxn05810 | Heme -> Catalase | cytosol | - | - | -
R05810: cobalt-precorrin-4 methyltransferase | Cobalt-precorrin 4 + S-Adenosyl-L-methionine -> Cobalt-precorrin 5A + S-Adenosyl-L-homocysteine | cytosol | - | K05936 | -
R07772: cobalt-precorrin 5A acylhydrolase | Cobalt-precorrin 5A + H2O -> Cobalt-precorrin 5B + Acetaldehyde | cytosol | - | K02189 or K13541 | -
R07773: S-adenosyl-L-methionine:cobalt-precorrin-5B (C1)-methyltransferase | Cobalt-precorrin 5B + S-Adenosyl-L-methionine -> Cobalt-precorrin 6 + S-Adenosyl-L-homocysteine | cytosol | - | K02188 | -
R05812: cobalt-precorrin-6B:NAD+ oxidoreductase | Cobalt-precorrin 6 + NADH + H+ -> Cobalt-dihydro-precorrin 6 + NAD+ | cytosol | - | K05895 | -
R06895: coproporphyrinogen-III:S-adenosyl-L-methionine oxidoreductase(decarboxylating) | Coproporphyrinogen III + 2 S-Adenosyl-L-methionine -> Protoporphyrinogen IX + 2 CO2 + 2 L-Methionine + 2 5'-Deoxyadenosine | cytosol | - | K02495 | -
R09489: protoporphyrinogen IX:quinone oxidoreductase | Protoporphyrinogen IX + 3 Quinone -> Protoporphyrin + 3 Hydroquinone | cytosol | - | K00230 | -
R03222: protoporphyrinogen-IX:oxygen oxidoreductase | Protoporphyrinogen IX + 3 Oxygen -> Protoporphyrin + 3 Hydrogen peroxide | cytosol | - | K00231 | -
R03194: S-adenosyl-L-methionine:uroporphyrinogen-III C-methyltransferase | 2 S-Adenosyl-L-methionine + Uroporphyrinogen III -> 2 S-Adenosyl-L-homocysteine + Precorrin 2 | cytosol | - | K00589 or K02302 or K02303 or K02496 or K13542 or K13543 | -
R03947: S-adenosyl-L-methionine:uroporphyrin-III C-methyltransferase | Precorrin 2 + NAD+ -> Sirohydrochlorin + NADH + H+ | cytosol | - | K02302 or K02304 or K24866 | -
R05807: sirohydrochlorin cobalt-lyase | Sirohydrochlorin + Cobalt ion -> Cobalt-sirohydrochlorin + 2 H+ | cytosol | - | K02190 or K03795 or K22011 | -
R05808: S-adenosyl-L-methionine:cobalt-factor-II C20-methyltransferase | Cobalt-sirohydrochlorin + S-Adenosyl-L-methionine -> Cobalt-factor III + S-Adenosyl-L-homocysteine | cytosol | - | K03394 or K13540 | -
R11626: Ni-sirohydrochlorin nickel-lyase (sirohydrochlorin-forming) | Sirohydrochlorin + Nickel(2+) -> Nickel-sirohydrochlorin + 2 H+ | cytosol | - | K22011 | -
R11627: Ni-sirohydrochlorin:L-glutamine amido-ligase (ADP-forming) | Nickel-sirohydrochlorin + 2 ATP + 2 L-Glutamine + 2 H2O -> Nickel-sirohydrochlorin a,c-diamide + 2 ADP + 2 L-Glutamate + 2 Orthophosphate | cytosol | - | K22012 | -
R03948: S-adenosyl-L-methionine:precorrin-4 C20-methyltransferase | S-Adenosyl-L-methionine + Precorrin 2 -> S-Adenosyl-L-homocysteine + Precorrin 3A + H+ | cytosol | - | K03394 or K13540 | -
R05217: precorrin-3A,NADH:oxygen oxidoreductase (20-hydroxylating) | Precorrin 3A + Oxygen + NADH + H+ -> Precorrin 3B + NAD+ + H2O | cytosol | - | K02229 | -
R05180: S-adenosyl-L-methionine:precorrin-3B C17-methyltransferase | S-Adenosyl-L-methionine + Precorrin 3B -> S-Adenosyl-L-homocysteine + Precorrin 4 | cytosol | - | K05934 or K13540 or K13541 | -
R05181: S-adenosyl-L-methionine:precorrin-4 C11 methyltransferase | S-Adenosyl-L-methionine + Precorrin 4 -> S-Adenosyl-L-homocysteine + Precorrin 5 | cytosol | - | K05936 | -
R11710: bacteriochlorophyllide-c:S-adenosyl-L-methionine oxidoreductase (C-7(1)-hydroxylating) | 2 S-Adenosyl-L-methionine + Bacteriochlorophyllide c + H2O -> Bacteriochlorophyllide e + 2 5'-Deoxyadenosine + 2 L-Methionine | cytosol | - | K21312 | -
R09063: S-adenosyl-L-methionine:bacteriochlorophyllide-d C20-methyltransferase | Bacteriochlorophyllide d + S-Adenosyl-L-methionine -> Bacteriochlorophyllide c + S-Adenosyl-L-homocysteine | cytosol | - | K13604 | -
R09064: trans,trans-farnesyl-diphosphate:bacteriochlorophyllide-c farnesyltransferase | Bacteriochlorophyllide c + trans,trans-Farnesyl diphosphate -> Bacteriochlorophyll c + Diphosphate | cytosol | - | K13605 | -
R05149: S-adenosyl-L-methionine:1-precorrin-6Y C5,15-methyltransferase (C-12-decarboxylating) | 2 S-Adenosyl-L-methionine + Precorrin 6Y -> 2 S-Adenosyl-L-homocysteine + Precorrin 8X + CO2 | cytosol | - | K00595 | -
R05177: precorrin 8X 11,12-methylmutase | Precorrin 8X -> Hydrogenobyrinate | cytosol | - | K06042 | -
R05224: Hydrogenobyrinate  <=> Hydrogenobyrinate a,c diamide | Hydrogenobyrinate + 2 L-Glutamine + 2 ATP + 2 H2O -> Hydrogenobyrinate a,c diamide + 2 Orthophosphate + 2 L-Glutamate + 2 ADP | cytosol | - | K02224 | -
R05227: hydrogenobyrinic-acid-a,c-diamide:cobalt cobalt-ligase (ADP-forming) | Hydrogenobyrinate a,c diamide + Cobalt ion + ATP + H2O -> Cob(II)yrinate a,c diamide + Orthophosphate + ADP + H+ | cytosol | - | K02230 or K09882 or K09883 | -
R04978: rxn11640 | (3Z)-Phycocyanobilin -> (3Z)-Phycoerythrobilin | cytosol | - | - | -
R09060: 3-hydroxyethylbacteriochlorophyllide-a:ferredoxin oxidoreductase | 3-Hydroxyethylchlorophyllide a + 2 Reduced ferredoxin + ATP + H2O + 2 H+ -> 3-Hydroxyethylbacteriochlorophyllide a + 2 Oxidized ferredoxin + ADP + Orthophosphate | cytosol | - | K11333 or K11334 or K11335 | -
R08584: chlorophyll-a magnesium-lyase (pheophytin-a-forming) | Chlorophyll a + 2 H+ -> Pheophytin a + Magnesium cation | cytosol | - | K22013 | -
R05618: chlorophyll chlorophyllidohydrolase | Chlorophyll a + H2O -> Chlorophyllide + Phytol | cytosol | - | K08099 | -
R06284: chlorophyllide-a:phytyl-diphosphate phytyltransferase | Chlorophyllide + Phytyl diphosphate -> Chlorophyll a + Diphosphate | cytosol | - | K04040 | -
R09061: chlorophyllide-a hydrolase | Chlorophyllide + H2O -> 8-Ethyl-12-methyl-3-vinylbacteriochlorophyllide d + Methanol + CO2 | cytosol | - | K21058 | -
R11510 | 8-Ethyl-12-methyl-3-vinylbacteriochlorophyllide d + H2O -> 8-Ethyl-12-methylbacteriochlorophyllide d | cytosol | - | K13603 | -
R08203: chlorophyllide-a,NADPH:oxygen 7(1)-oxidoreductase (hydroxylating) | Chlorophyllide + Oxygen + NADPH + H+ -> 7(1)-Hydroxychlorophyllide a + H2O + NADP+ | cytosol | - | K13600 | -
R09066 | 7(1)-Hydroxychlorophyllide a -> Chlorophyllide | cytosol | - | - | -
R09059: 3-hydroxyethylchlorophyllide-a hydro-lyase (chlorophyllide-a-forming) | Chlorophyllide + H2O -> 3-Hydroxyethylchlorophyllide a | cytosol | - | K11336 | -
R03845: chlorophyllide-a:NADP+ 7,8-oxidoreductase | Chlorophyllide + NADP+ -> Protochlorophyllide + NADPH + H+ | cytosol | - | K00218 | -
R09033: chlorophyllide magnesium-lyase (pheophorbide-forming) | Chlorophyllide + 2 H+ -> Pheophorbide a + Magnesium cation | cytosol | - | K22013 | -
R08974: pheophorbide-a hydrolase (decarboxylating) | Pheophorbide a + H2O -> Pyropheophorbide a + Methanol + CO2 | cytosol | - | K13544 | -
R04795: rxn03280 | Phytyl diphosphate + Chlorophyllide -> Bacteriopheophytin + Magnesium cation + Diphosphate | cytosol | - | - | -
R08915: 7(1)-hydroxychlorophyllide-a:NADP+ oxidoreductase | 7(1)-Hydroxychlorophyllide a + NADP+ -> Chlorophyllide b + NADPH + H+ | cytosol | - | K13606 | -
R09067: chlorophyllide-b:phytyl-diphosphate phytyltransferase | Chlorophyllide b + Phytyl diphosphate -> Chlorophyll b + Diphosphate | cytosol | - | K04040 | -
R09068: chlorophyll chlorophyllidohydrolase | Chlorophyll b + H2O -> Chlorophyllide b + Phytol | cytosol | - | K08099 | -
R08914: 7(1)-hydroxychlorophyllide-a:NAD+ oxidoreductase | 7(1)-Hydroxychlorophyllide a + NAD+ -> Chlorophyllide b + NADH + H+ | cytosol | - | K13606 | -
R08204: 7(1)-hydroxychlorophyllide-a,NADPH:oxygen 7(1)-oxidoreductase | 7(1)-Hydroxychlorophyllide a + Oxygen + NADPH + H+ -> Chlorophyllide b + 2 H2O + NADP+ | cytosol | - | K13600 | -
R11226: bacteriochlorophyll a:NADP+ oxidoreductase (geranylgeranyl-reducing) | Bacteriochlorophyll a + 3 NADP+ -> Geranylgeranyl bacteriochlorophyllide a + 3 NADPH + 3 H+ | cytosol | - | K10960 | -
R07268: ATP:cobinamide Cobeta-adenosyltransferase | ATP + Cobinamide -> Triphosphate + Adenosyl cobinamide | cytosol | - | K00798 or K19221 | -
R02391: bilirubin:NAD+ oxidoreductase | Bilirubin + NAD+ -> Biliverdin + NADH + H+ | cytosol | - | K00214 or K05901 | -
R02480: cytochrome c apocytochrome-c-lyase | Cytochrome c -> Apocytochrome c + Heme | cytosol | - | K01764 | -
R06286: chlorophyllide-a:NADP+ 7,8-oxidoreductase | Divinyl chlorophyllide a + NADP+ -> Divinylprotochlorophyllide + NADPH + H+ | cytosol | - | K00218 | -
R02389: UDPglucuronate beta-D-glucuronosyltransferase(acceptor-unspecific) | 2 UDP-glucuronate + Bilirubin -> 2 UDP + Bilirubin beta-diglucuronide | cytosol | - | K00699 | -
R06531: ATP:L-threonine O-phosphotransferase | L-Threonine + ATP -> L-Threonine O-3-phosphate + ADP | cytosol | - | K16651 | -
R06530: L-threonine-O-3-phosphate carboxy-lyase | L-Threonine O-3-phosphate -> D-1-Aminopropan-2-ol O-phosphate + CO2 | cytosol | - | K04720 | -
R02999: NADPH:cyanocob(III)alamin oxidoreductase (cyanide-eliminating) | Cyanide ion + Cob(I)alamin + NADP+ -> Cyanocobalamin + NADPH | cytosol | - | - | -
R00830: succinyl-CoA:glycine C-succinyltransferase (decarboxylating) | Succinyl-CoA + Glycine -> 5-Aminolevulinate + CoA + CO2 | cytosol | - | K00643 | -
R00036: 5-aminolevulinate hydro-lyase (adding 5-aminolevulinate and cyclizing; porphobilinogen-forming) | 2 5-Aminolevulinate -> Porphobilinogen + 2 H2O | cytosol | - | K01698 | -
R00084: porphobilinogen:(4-[2-carboxyethyl]-3-[carboxymethyl]pyrrol-2-yl)methyltransferase (hydrolysing); | 4 Porphobilinogen + H2O -> Hydroxymethylbilane + 4 Ammonia | cytosol | - | K01749 | -
R03165: hydroxymethylbilane hydro-lyase(cyclizing) | Hydroxymethylbilane -> Uroporphyrinogen III + H2O | cytosol | - | K01719 or K13542 or K13543 | -
R03197: uroporphyrinogen-III carboxy-lyase | Uroporphyrinogen III -> Coproporphyrinogen III + 4 CO2 | cytosol | - | K01599 | -
R04178: coproporphyrinogen-III:oxygen oxidoreductase (coproporphyrin-forming) | Coproporphyrinogen III + 3 Oxygen -> Coproporphyrin III + 3 Hydrogen peroxide | cytosol | - | K00231 | -
R03220: coproporphyrinogen:oxygen oxidoreductase (decarboxylating) | Coproporphyrinogen III + Oxygen -> Protoporphyrinogen IX + 2 CO2 + 2 H2O | cytosol | - | K00228 | -
R03166: rxn02265 | Hydroxymethylbilane -> Uroporphyrinogen I + H2O | cytosol | - | - | -
R04972: uroporphyrinogen I carboxy-lyase | Uroporphyrinogen I -> Coproporphyrinogen I + 4 CO2 | cytosol | - | K01599 | -
R02271: 5-aminolevulinate:pyruvate aminotransferase | 5-Aminolevulinate + Pyruvate -> 4,5-Dioxopentanoate + L-Alanine | cytosol | - | - | -
R02272: (S)-4-amino-5-oxopentanoate 4,5-aminomutase | 5-Aminolevulinate -> (S)-4-Amino-5-oxopentanoate | cytosol | - | K01845 | -
R03684: rxn06456 | Hemoglobin -> Globin + Heme | cytosol | - | - | -
R09065: trans,trans-farnesyl-diphosphate:bacteriochlorophyllide-d farnesyltransferase | Bacteriochlorophyllide d + trans,trans-Farnesyl diphosphate -> Bacteriochlorophyll d + Diphosphate | cytosol | - | K13605 | -
R06272: chlorophyllide-a:NADP+ oxidoreductase | Divinyl chlorophyllide a + NADPH + H+ -> Chlorophyllide + NADP+ | cytosol | - | K19073 | -
R12481 | Bilirubin + Oxidised coenzyme F420-(gamma-Glu)n -> Biliverdin + Reduced coenzyme F420-(gamma-Glu)n | cytosol | - | K23825 | -
R01492: ATP:cob(I)alamin Co-beta-adenosyltransferase | ATP + Cob(I)alamin -> Triphosphate + Cobamide coenzyme | cytosol | - | K00798 or K04032 or K19221 | -
R12857 | Cobamide coenzyme + H2O -> Adenosyl cobinamide phosphate + alpha-Ribazole | cytosol | - | K25496 | -
R05223: Adenosylcobalamin 5'-phosphate synthase | Cobamide coenzyme + GMP -> Adenosine-GDP-cobinamide + alpha-Ribazole | cytosol | - | K02233 | -
R02394: bilirubin:oxygen oxidoreductase | 2 Bilirubin + Oxygen -> 2 Biliverdin + 2 H2O | cytosol | - | K08100 | -
R09069: 7(1)-hydroxychlorophyll-a:NAD+ oxidoreductase | 7(1)-Hydroxychlorophyll a + NAD+ -> Chlorophyll b + NADH + H+ | cytosol | - | K13606 | -
R09070: 7(1)-hydroxychlorophyll-a:NADP+ oxidoreductase | 7(1)-Hydroxychlorophyll a + NADP+ -> Chlorophyll b + NADPH + H+ | cytosol | - | K13606 | -
R03682: rxn06454 | Hemoglobin + Oxygen -> Oxyhemoglobin | cytosol | - | - | -
R12000: siroheme carboxy-lyase | Siroheme -> 12,18-Didecarboxysiroheme + 2 CO2 | cytosol | - | K22225 | -
R12001 | 12,18-Didecarboxysiroheme -> Fe-coproporphyrin III | cytosol | - | K22226 | -
R11329: Fe-coproporphyrin-III ferro-lyase (coproporphyrin-III-forming) | Fe-coproporphyrin III + 2 H+ -> Coproporphyrin III + Fe2+ | cytosol | - | K01772 | -
R11522: Fe-coproporphyrin III:hydrogen peroxide oxidoreductase (decarboxylating) | Fe-coproporphyrin III + 2 Hydrogen peroxide -> Heme + 2 CO2 + 4 H2O | cytosol | - | K00435 or K25033 | -
R12697 | 12,18-Didecarboxysiroheme -> Dihydro-heme d1 | cytosol | - | - | -
R05150: precorrin-6Y:NADP+ oxidoreductase | Precorrin 6Y + NADP+ -> Precorrin 6X + NADPH + H+ | cytosol | - | K05895 | -
R04123: transferrin[Fe(II)]2:NAD+ oxidoreductase | Transferrin[Fe(II)]2 + NAD+ + H+ -> Transferrin[Fe(III)]2 + NADH | cytosol | - | - | -
R04155: rxn06605 | Transferrin[Fe(III)]2 -> Apotransferrin + 2 Fe3+ | cytosol | - | - | -
R04977: rxn06828 | Myoglobin -> Globin + Heme | cytosol | - | - | -
R02393: bilirubin:NADP+ oxidoreductase | Bilirubin + NADP+ -> Biliverdin + NADPH + H+ | cytosol | - | K00214 or K05901 | -
R02864: S-adenosyl-L-methionine:uroporphyrin-III C-methyltransferase | Siroheme + 2 H+ -> Fe2+ + Sirohydrochlorin | cytosol | - | K02302 or K02304 or K03794 | -
R06287: rxn04163 | Divinyl chlorophyllide a -> Divinylchlorophyll a | cytosol | - | - | -
R06288: rxn04164 | Divinylchlorophyll a -> Chlorophyll a | cytosol | - | - | -
R00099: NADH:cob(II)alamin oxidoreductase | Cob(I)alamin -> Cob(II)alamin | cytosol | - | - | -
R00097: NADH:cob(III)alamine oxidoreductase | Cob(II)alamin -> Aquacob(III)alamin | cytosol | - | - | -